Terpenoid backbone biosynthesis in Bacteroides clarus YIT 12056
Subsystem of AGORA2 Bacteroides clarus YIT 12056, a genome-scale metabolic model of Bacteroides clarus YIT 12056, version 2.01. It holds 14 reactions and 11 genes.

reaction | equation | compartment | EC | gene rule | PMID
1-deoxy-D-xylulose 5-phosphate synthase | Glyceraldehyde 3-phosphate + H+ + Pyruvate => CO2 + 1-deoxy-D-xylulose 5-phosphate | cytosol | 4.1.3.37 | 762984.3.1021.peg or 762984.3.2759.peg | -
1-deoxy-D-xylulose reductoisomerase, reversible | 1-deoxy-D-xylulose 5-phosphate + H+ + NADPH <=> 2-C-methyl-D-erythritol 4-phosphate + NADP+ | cytosol | 1.1.1.267 | g.3280.peg.2575 | -
2-C-methyl-D-erythritol 4-phosphate cytidylyltransferase | 2-C-methyl-D-erythritol 4-phosphate + CTP + H+ => 4-(cytidine 5-diphospho)-2-C-methyl-D-erythritol + Diphosphate | cytosol | 2.7.7.60 | g.3280.peg.381 or g.3280.peg.1997 | -
4-(cytidine 5-diphospho)-2-C-methyl-D-erythritol kinase | 4-(cytidine 5-diphospho)-2-C-methyl-D-erythritol + ATP => 2-phospho-4-(cytidine 5-diphospho)-2-C-methyl-D-erythritol + ADP + H+ | cytosol | 2.7.1.148 | g.3280.peg.2691 | -
2-C-methyl-D-erythritol 2,4-cyclodiphosphate synthase | 2-phospho-4-(cytidine 5-diphospho)-2-C-methyl-D-erythritol => 2-C-methyl-D-erythritol 2,4-cyclodiphosphate + CMP | cytosol | 4.6.1.12 | g.3280.peg.1922 | -
2C-methyl-D-erythritol 2,4 cyclodiphosphate dehydratase | 2-C-methyl-D-erythritol 2,4-cyclodiphosphate + NADH => 1-hydroxy-2-methyl-2-(E)-butenyl 4-diphosphate + H2O + NAD+ | cytosol | 1.17.7.1 | g.3280.peg.1575 | -
1-hydroxy-2-methyl-2-(E)-butenyl 4-diphosphate reductase (dmpp) | 1-hydroxy-2-methyl-2-(E)-butenyl 4-diphosphate + H+ + NADH => Dimethylallyl diphosphate + H2O + NAD+ | cytosol | 1.17.1.2 | g.3280.peg.2331 | -
4-hydroxy-3-methylbut-2-enyl diphosphate reductase (NADP), reversible | 1-hydroxy-2-methyl-2-(E)-butenyl 4-diphosphate + H+ + NADPH <=> Dimethylallyl diphosphate + H2O + NADP+ | cytosol | 1.17.1.2 | g.3280.peg.2331 | -
1-hydroxy-2-methyl-2-(E)-butenyl 4-diphosphate reductase (ipdp) | 1-hydroxy-2-methyl-2-(E)-butenyl 4-diphosphate + H+ + NADH => H2O + Isopentenyl diphosphate + NAD+ | cytosol | 1.17.1.2 | g.3280.peg.2331 | -
geranylgeranyltranstransferase | 2-trans,6-trans,10-trans-geranylgeranyl diphosphate(3-) + Isopentenyl diphosphate => all-trans-Pentaprenyl diphosphate + Diphosphate | cytosol | 2.5.1.81 | g.3280.peg.201 or g.3280.peg.2386 | -
trans-pentaprenyltranstransferase | Isopentenyl diphosphate + all-trans-Pentaprenyl diphosphate => all-trans-Hexaprenyl diphosphate + Diphosphate | cytosol | 2.5.1.90 | g.3280.peg.201 or g.3280.peg.2386 | -
trans-hexaprenyltranstransferase | all-trans-Hexaprenyl diphosphate + Isopentenyl diphosphate => all-trans-Heptaprenyl diphosphate + Diphosphate | cytosol | 2.5.1.30 | g.3280.peg.201 or g.3280.peg.2386 | -
all-trans-Heptaprenyltransferase | all-trans-Heptaprenyl diphosphate + Isopentenyl diphosphate => all-trans-Octaprenyl diphosphate + Diphosphate | cytosol | 2.5.1.90 | g.3280.peg.2386 or g.3280.peg.201 | -
isopentenyl-diphosphateNAD(P)+ oxidoreductase | 1-hydroxy-2-methyl-2-(E)-butenyl 4-diphosphate + H+ + NADPH => H2O + Isopentenyl diphosphate + NADP+ | cytosol | 1.17.1.2 | g.3280.peg.2331 | -